One subsystem of Generated from BioCyc Pathway/Genome Database (streppneumo/isp), a genome-scale metabolic model of an organism or community that the file does not name: 19 reactions.
The model file names no subsystems; reactions are grouped by the subsystem or pathway that their identifiers have in BiGG, VMH, KEGG or MetaCyc, so a group may be only a fragment of its pathway.

1. L-proline:tRNAPro ligase (AMP-forming)
   H+: H + tRNApro: + L-proline: C5H9NO2 + ATP: C10H12N5O13P3 <-> L-prolyl-tRNApro: + diphosphate: HO7P2 + AMP: C10H12N5O7P  (CCO-CYTOSOL)

2. ISOLEUCINE--TRNA-LIGASE-RXN
   H+: H + tRNAile: + L-isoleucine: C6H13NO2 + ATP: C10H12N5O13P3 <-> L-isoleucyl-tRNAile: + diphosphate: HO7P2 + AMP: C10H12N5O7P  (CCO-CYTOSOL)

3. GlnRS
   H+: H + tRNAgln: + L-glutamine: C5H10N2O3 + ATP: C10H12N5O13P3 <-> L-glutaminyl-tRNAgln: + diphosphate: HO7P2 + AMP: C10H12N5O7P  (CCO-CYTOSOL)

4. L-leucine:tRNALeu ligase (AMP-forming)
   H+: H + tRNAleu: + L-leucine: C6H13NO2 + ATP: C10H12N5O13P3 <-> L-leucyl-tRNAleu: + diphosphate: HO7P2 + AMP: C10H12N5O7P  (CCO-CYTOSOL)

5. CYSTEINE--TRNA-LIGASE-RXN
   H+: H + tRNAcys: + L-cysteine: C3H7NO2S + ATP: C10H12N5O13P3 <-> L-cysteinyl-tRNAcys: + diphosphate: HO7P2 + AMP: C10H12N5O7P  (CCO-CYTOSOL)

6. HISTIDINE--TRNA-LIGASE-RXN
   H+: H + tRNAhis: + L-histidine: C6H9N3O2 + ATP: C10H12N5O13P3 <-> L-histidyl-tRNAhis: + diphosphate: HO7P2 + AMP: C10H12N5O7P  (CCO-CYTOSOL)

7. L-threonine:tRNAThr ligase (AMP-forming)
   H+: H + tRNAthr: + L-threonine: C4H9NO3 + ATP: C10H12N5O13P3 <-> L-threonyl-tRNAthr: + diphosphate: HO7P2 + AMP: C10H12N5O7P  (CCO-CYTOSOL)

8. ASPARTATE--TRNA-LIGASE-RXN
   H+: H + tRNAasp: + L-aspartate: C4H6NO4 + ATP: C10H12N5O13P3 <-> L-aspartyl-tRNAasp: + diphosphate: HO7P2 + AMP: C10H12N5O7P  (CCO-CYTOSOL)

9. L-phenylalanine:tRNAPhe ligase (AMP-forming)
   H+: H + tRNAphe: + L-phenylalanine: C9H11NO2 + ATP: C10H12N5O13P3 <-> L-phenylalanyl-tRNAphe: + diphosphate: HO7P2 + AMP: C10H12N5O7P  (CCO-CYTOSOL)

10. L-tryptophan-tRNATrp ligase (AMP-forming)
   H+: H + L-tryptophan: C11H12N2O2 + tRNAtrp: + ATP: C10H12N5O13P3 <-> AMP: C10H12N5O7P + diphosphate: HO7P2 + L-tryptophanyl-tRNAtrp:  (CCO-CYTOSOL)

11. L-tyrosine:tRNATyr ligase (AMP-forming)
   H+: H + tRNAtyr: + L-tyrosine: C9H11NO3 + ATP: C10H12N5O13P3 <-> L-tyrosyl-tRNAtyr: + diphosphate: HO7P2 + AMP: C10H12N5O7P  (CCO-CYTOSOL)

12. ASPARAGINE--TRNA-LIGASE-RXN
   H+: H + tRNAasn: + L-asparagine: C4H8N2O3 + ATP: C10H12N5O13P3 <-> L-asparaginyl-tRNAasn: + diphosphate: HO7P2 + AMP: C10H12N5O7P  (CCO-CYTOSOL)

13. L-lysine-transfer RNA ligase
   H+: H + L-lysine: C6H15N2O2 + tRNAlys: + ATP: C10H12N5O13P3 <-> L-lysyl-tRNAlys: + diphosphate: HO7P2 + AMP: C10H12N5O7P  (CCO-CYTOSOL)

14. L-valine:tRNAVal ligase (AMP-forming)
   H+: H + tRNAval: + L-valine: C5H11NO2 + ATP: C10H12N5O13P3 <-> L-valyl-tRNAval: + diphosphate: HO7P2 + AMP: C10H12N5O7P  (CCO-CYTOSOL)

15. GLYCINE--TRNA-LIGASE-RXN
   H+: H + tRNAgly: + glycine: C2H5NO2 + ATP: C10H12N5O13P3 <-> glycyl-tRNAgly: + diphosphate: HO7P2 + AMP: C10H12N5O7P  (CCO-CYTOSOL)

16. ALANINE--TRNA-LIGASE-RXN
   H+: H + tRNAala: + L-alanine: C3H7NO2 + ATP: C10H12N5O13P3 <-> L-alanyl-tRNAala: + diphosphate: HO7P2 + AMP: C10H12N5O7P  (CCO-CYTOSOL)

17. L-serine:tRNASer ligase (AMP-forming)
   H+: H + tRNAser: + L-serine: C3H7NO3 + ATP: C10H12N5O13P3 <-> L-seryl-tRNAser: + diphosphate: HO7P2 + AMP: C10H12N5O7P  (CCO-CYTOSOL)

18. L-methionine:tRNAMet ligase (AMP-forming)
   H+: H + tRNAmet: + L-methionine: C5H11NO2S + ATP: C10H12N5O13P3 -> L-methionyl-tRNAmet: + diphosphate: HO7P2 + AMP: C10H12N5O7P  (CCO-CYTOSOL)

19. ARGININE--TRNA-LIGASE-RXN
   H+: H + tRNAarg: + L-arginine: C6H15N4O2 + ATP: C10H12N5O13P3 -> L-arginyl-tRNAarg: + diphosphate: HO7P2 + AMP: C10H12N5O7P  (CCO-CYTOSOL)

Subsystem: tRNA charging